One subsystem of CP022561 (sDiegoMart/coralme), a genome-scale metabolic model of an organism or community that the file does not name: 9 reactions and 7 genes.
The model file names no subsystems; reactions are grouped by the subsystem or pathway that their identifiers have in BiGG, VMH, KEGG or MetaCyc, so a group may be only a fragment of its pathway.

1. 2-oxoisovalerate dehydrogenase (acylating; 4-methyl-2-oxopentaoate), EC 1.2.1.-, 1.2.1.25, 1.2.4.4, 1.8.1.4, 2.3.1.168
   NAD+ + CoA + 4-Methyl-2-oxopentanoate → NADH + CO2 + Isovaleryl-CoA  (cytosol)
   Genes: G_PA14_35530 and G_PA14_35520 and G_PA14_35500 and G_PA14_35490

2. 2-oxoisovalerate dehydrogenase (acylating; 3-methyl-2-oxobutanoate), EC 1.2.1.25, 1.2.4.4, 1.8.1.4, 2.3.1.168
   NAD+ + CoA + 3-Methyl-2-oxobutanoate → NADH + CO2 + Isobutyryl-CoA  (cytosol)
   Genes: G_PA14_35530 and G_PA14_35520 and G_PA14_35500 and G_PA14_35490

3. 2-oxoisovalerate dehydrogenase (acylating; 3-methyl-2-oxopentanoate), EC 1.2.1.-, 1.2.1.25, 1.2.4.4, 1.8.1.4, 2.3.1.168
   NAD+ + CoA + (S)-3-Methyl-2-oxopentanoate → NADH + CO2 + 2-Methylbutanoyl-CoA  (cytosol)
   Genes: G_PA14_35530 and G_PA14_35520 and G_PA14_35500 and G_PA14_35490

4. 2 Methylprop 2 enoyl CoA  2 Methylbut 2 enoyl CoA, EC 4.2.1.17
   H2O + Trans-2-Methylbut-2-enoyl-CoA ⇌ (S)-3-Hydroxy-2-methylbutyryl-CoA  (cytosol)

5. 3 hydroxyacyl CoA dehydrogenase  2 Methylacetoacetyl CoA, EC 1.1.1.178, 1.1.1.35
   NAD+ + (S)-3-Hydroxy-2-methylbutyryl-CoA ⇌ H+ + NADH + 2-Methyl-3-acetoacetyl-CoA  (cytosol)

6. 2-Methylacetyl-CoA thiolase, EC 2.3.1.16, 2.3.1.9
   CoA + 2-Methyl-3-acetoacetyl-CoA → Acetyl-CoA + Propanoyl-CoA  (cytosol)

7. Methylcrotonoyl-CoA carboxylase, EC 6.4.1.4
   ATP + Bicarbonate + 3-Methylbut-2-enoyl-CoA → ADP + Phosphate + H+ + 3-Methylglutaconyl-CoA  (cytosol)
   Genes: G_PA14_38460 and G_PA14_38480

8. Methylglutaconyl-CoA hydratase, EC 4.2.1.18
   H2O + 3-Methylglutaconyl-CoA → Hydroxymethylglutaryl CoA  (cytosol)
   Genes: G_PA14_38470

9. 3-hydroxyacyl-CoA dehydratase (3-hydroxyisobutyryl-CoA) (mitochondria), EC 4.2.1.17
   H2O + 2-Methylprop-2-enoyl-CoA → (S)-3-Hydroxyisobutyryl-CoA  (cytosol)

Subsystem: Valine, leucine and isoleucine degradation